Degradation of aromatic compounds - Paenibacillus lutimineralis
KEGG pathway plut01220
Organism: Paenibacillus lutimineralis (Prokaryotes > Bacteria > Bacilli > Paenibacillus)
Genes are placed on KEGG's reference pathway by orthology. The organism may not use every step.
Class: Pathway map

[Reactions]
- Catechol => 2-Hydroxymuconate semialdehyde. Catechol + Oxygen <=> 2-Hydroxymuconate semialdehyde (R00816, EC 1.13.11.2). Catalysed by catechol 2,3-dioxygenase: EI981_11810.
- Acetaldehyde => Acetyl-CoA. Acetaldehyde + CoA + NAD+ <=> Acetyl-CoA + NADH + H+ (R00228, EC 1.2.1.10). Catalysed by acetaldehyde dehydrogenase / alcohol dehydrogenase: EI981_09650.
- 4-Methylcatechol => 2-Hydroxy-5-methyl-cis,cis-muconic semialdehyde. 4-Methylcatechol + Oxygen <=> 2-Hydroxy-5-methyl-cis,cis-muconic semialdehyde (R05295, EC 1.13.11.2). Catalysed by catechol 2,3-dioxygenase: EI981_11810.
- 2,3-Dihydroxytoluene => 2-Hydroxy-6-keto-2,4-heptadienoate. 2,3-Dihydroxytoluene + Oxygen <=> 2-Hydroxy-6-keto-2,4-heptadienoate (R04089, EC 1.13.11.2). Catalysed by catechol 2,3-dioxygenase: EI981_11810.
- Phenol => 4-Hydroxybenzoate. 4-Hydroxybenzoate <=> Phenol + CO2 (R01238, EC 4.1.1.61). Catalysed by flavin prenyltransferase: EI981_10330.
- 4-Hydroxyphenylacetate => 3,4-Dihydroxyphenylacetate. 4-Hydroxyphenylacetate + Oxygen + NADH + H+ <=> 3,4-Dihydroxyphenylacetate + NAD+ + H2O (R02698, EC 1.14.14.9). Catalysed by 4-hydroxyphenylacetate 3-monooxygenase: EI981_20145.
- 3-Vinylcatechol => 2-Hydroxy-6-oxoocta-2,4,7-trienoate. 3-Vinylcatechol + Oxygen <=> 2-Hydroxy-6-oxoocta-2,4,7-trienoate (R05404, EC 1.13.11.2). Catalysed by catechol 2,3-dioxygenase: EI981_11810.
- 1-Hydroxymethylnaphthalene => 1-Naphthaldehyde. 1-Hydroxymethylnaphthalene + NAD+ <=> 1-Naphthaldehyde + NADH + H+ (R06917, EC 1.1.1.1). Catalysed by acetaldehyde dehydrogenase / alcohol dehydrogenase: EI981_09650.
- (2-Naphthyl)methanol => 2-Naphthaldehyde. (2-Naphthyl)methanol + NAD+ <=> 2-Naphthaldehyde + NADH + H+ (R06927, EC 1.1.1.1). Catalysed by acetaldehyde dehydrogenase / alcohol dehydrogenase: EI981_09650.
